One subsystem of Phenylobacterium-zucineum (paromita98/RECONSTRUCTION-OF-GENOME-SCALE-METABOLIC-MODEL), a genome-scale metabolic model of Phenylobacterium zucineum: 4 reactions and 3 genes.

reaction | equation | compartment | EC | gene rule | PMID
ATP:L-methionine S-adenosyltransferase | H2O + ATP + L-Methionine -> H+ + Phosphate + PPi + S-Adenosyl-L-methionine | cytosol | 2.5.1.6, 2.4.2.13 | NC_011143_1_239990_238830 or NC_011144_1_3902314_3901106 | -
S-adenosyl-L-methionine methylthioadenosine-lyase (1-aminocyclopropane-1-carboxylate-forming) | S-Adenosyl-L-methionine <-> H+ + 5-Methylthioadenosine + 1-Aminocyclopropane-1-carboxylate | cytosol | 4.4.1.14 | NC_011144_1_3562744_3563871 | -
1-aminocyclopropane-1-carboxylate oxygenase (ethylene-forming) | O2 + 1-Aminocyclopropane-1-carboxylate + L-Ascorbate <-> CO2 + 2 H2O + HCN + Dehydroascorbate + Ethylene | cytosol | 1.14.17.4 | - | -
ATP:L-selenomethione S-adenosyltransferase | H2O + ATP + Selenomethionine -> H+ + Phosphate + PPi + Se-Adenosylselenomethionine | cytosol | 2.5.1.6, 2.4.2.13 | NC_011143_1_239990_238830 or NC_011144_1_3902314_3901106 | -

Subsystem: ethylene biosynthesis I (plants)